One subsystem of Morganella_morganii_subsp_morganii_KT (opencobra/cobratoolbox), a genome-scale metabolic model of Morganella morganii: 7 reactions and 11 genes.

reaction | equation | compartment | EC | gene rule | PMID
N-acetylglutamate synthase | Acetyl-CoA + L-glutamate(1-) → H+ + CoA + N-acetyl-L-glutamate(2-) | cytosol | 2.3.1.1 | 1124991.3.peg.2153 | -
Acetylornithine deacetylase, reversible | H2O + N(2)-acetyl-L-ornithine ⇌ acetate + Ornithine | cytosol | - | g.24411.CDS.1422 or (g.24411.CDS.11 or g.24411.CDS.1029 or g.24411.CDS.2563) | -
L Citrulline N5 carbamoyldihydrolase | H2O + 2 H+ + L-citrulline ⇌ Ammonium + CO2 + Ornithine | cytosol | - | g.24411.CDS.2294 | -
ornithine carbamoyltransferase | Carbamoyl phosphate + Ornithine ⇌ H+ + phosphate + L-citrulline | cytosol | 2.1.3.3 | g.24411.CDS.960 | -
Ornithine Decarboxylase | H+ + Ornithine → CO2 + Putrescine | cytosol | 4.1.1.17 | (g.24411.CDS.3644 or g.24411.CDS.3211) or g.24411.CDS.2705 | -
N-acetyl-g-glutamyl-phosphate reductase | NADP+ + phosphate + 2-acetamido-5-oxopentanoate ⇌ H+ + NADPH + N-acetyl-L-gamma-glutamyl phosphate(3-) | cytosol | 1.2.1.38 | 1124991.3.peg.1623 | -
L-glutamate 5-semialdehyde dehydratase (spontaneous) | L-Glutamate 5-semialdehyde → H2O + H+ + 1-Pyrroline-5-carboxylate | cytosol | - | unknown gene | -

Subsystem: Urea cycle